523796.83 (emmamglass/PATHGENN): Xylene degradation
Organism: Staphylococcus aureus subsp. aureus ST398
3 reactions and 3 genes.
The model file names no subsystems; reactions are grouped by the subsystem or pathway that their identifiers have in BiGG, VMH, KEGG or MetaCyc, so a group may be only a fragment of its pathway.
Identifiers like sud:ST398NM01_2574 are KEGG genes, often of other species, which seem to stand in for this genome's matching genes.

1. 4-Methylcatechol:oxygen 2,3-oxidoreductase(decyclizing) (rxn03607_c), EC 1.13.11.2
   4-Methylcatechol + O2 => 2-Hydroxy-5-methyl-cis,cis-muconic semialdehyde + H+  (cytosol)
   Genes: sud:ST398NM01_2574 or sud:ST398NM01_1192

2. 3-Methylcatechol:oxygen 2,3-oxidoreductase(decyclizing) (rxn02861_c), EC 1.13.11.2
   3-Methylcatechol + O2 => 2-Hydroxy-6-oxo-hept-2,4-dienoate + H+  (cytosol)
   Genes: sud:ST398NM01_2574 or sud:ST398NM01_1192

3. 2-Hydroxy-5-Methyl-Cis,Cis-Muconate 2-Oxo-5-Methyl-Cis-Muconate Isomerase (rxn03690_c), EC 5.3.2.-
   2-Hydroxy-5-methyl-cis,cis-muconate <=> 2-Oxo-5-methyl-cis-muconate  (cytosol)
   Genes: sau:SAS044